Cofactor and Prosthetic Group Biosynthesis in an organism or community that the file does not name
Subsystem of SRR9205716.asm1 (Gibbons-Lab/2021_microbiome_course_data), a genome-scale metabolic model of an organism or community that the file does not name. It holds 129 reactions and 107 genes.
The model file names no subsystems; reactions are grouped by the subsystem or pathway that their identifiers have in BiGG, VMH, KEGG or MetaCyc, so a group may be only a fragment of its pathway.

1. 4-amino-4-deoxychorismate synthase, EC 2.6.1.85
   Chorismate + L-Glutamine → 4-amino-4-deoxychorismate + L-Glutamate  (cytosol)
   Genes: k141_126_176 or k141_79_86 or k141_79_87 or (k141_126_176 and k141_79_86) or (k141_79_86 and k141_79_87)

2. 4-aminobenzoate synthase, EC 4.1.3.38
   4-amino-4-deoxychorismate → 4-Aminobenzoate + H+ + Pyruvate  (cytosol)
   Genes: k141_126_175 or k141_126_176 or k141_29_9 or k141_79_86

3. Dihydropteroate synthase, EC 2.5.1.15
   4-Aminobenzoate + 6-hydroxymethyl-dihydropterin pyrophosphate → Dihydropteroate + Diphosphate  (cytosol)
   Genes: k141_99_156

4. Dihydrofolate synthase, EC 6.3.2.12, 6.3.2.17
   ATP + Dihydropteroate + L-Glutamate → ADP + 7,8-Dihydrofolate + H+ + Phosphate  (cytosol)
   Genes: k141_73_29

5. Dihydrofolate reductase, EC 1.5.1.3
   7,8-Dihydrofolate + H+ + NADPH ⇌ NADP+ + 5,6,7,8-Tetrahydrofolate  (cytosol)
   Genes: k141_37_105 or k141_37_106 or k141_99_17

6. 1-deoxy-D-xylulose 5-phosphate synthase, EC 2.2.1.7
   Glyceraldehyde 3-phosphate + H+ + Pyruvate → CO2 + 1-deoxy-D-xylulose 5-phosphate  (cytosol)
   Genes: k141_53_50 or k141_97_56

7. 1-deoxy-D-xylulose reductoisomerase, EC 1.1.1.267
   1-deoxy-D-xylulose 5-phosphate + H+ + NADPH → 2-C-methyl-D-erythritol 4-phosphate + NADP+  (cytosol)
   Genes: k141_37_19

8. 2-C-methyl-D-erythritol 4-phosphate cytidylyltransferase, EC 2.7.7.60
   2-C-methyl-D-erythritol 4-phosphate + CTP + H+ → 4-(cytidine 5'-diphospho)-2-C-methyl-D-erythritol + Diphosphate  (cytosol)
   Genes: k141_97_223 or k141_97_259

9. 4-(cytidine 5'-diphospho)-2-C-methyl-D-erythritol kinase, EC 2.7.1.148
   4-(cytidine 5'-diphospho)-2-C-methyl-D-erythritol + ATP → 2-phospho-4-(cytidine 5'-diphospho)-2-C-methyl-D-erythritol + ADP + H+  (cytosol)
   Genes: k141_79_234

10. 2-C-methyl-D-erythritol 2,4-cyclodiphosphate synthase, EC 4.6.1.12
   2-phospho-4-(cytidine 5'-diphospho)-2-C-methyl-D-erythritol → 2-C-methyl-D-erythritol 2,4-cyclodiphosphate + CMP  (cytosol)
   Genes: k141_97_259

11. 2C-methyl-D-erythritol 2,4 cyclodiphosphate dehydratase
   2-C-methyl-D-erythritol 2,4-cyclodiphosphate + NADH → 1-hydroxy-2-methyl-2-(E)-butenyl 4-diphosphate + H2O + NAD+  (cytosol)
   Genes: k141_13_414

12. 1-hydroxy-2-methyl-2-(E)-butenyl 4-diphosphate reductase (dmpp), EC 1.17.1.2
   1-hydroxy-2-methyl-2-(E)-butenyl 4-diphosphate + H+ + NADH → Dimethylallyl diphosphate + H2O + NAD+  (cytosol)
   Genes: k141_105_38

13. Dimethylallyltranstransferase, EC 2.5.1.1
   Dimethylallyl diphosphate + Isopentenyl diphosphate → Geranyl diphosphate + Diphosphate  (cytosol)
   Genes: k141_35_10 or k141_37_124

14. Geranyltranstransferase, EC 2.5.1.10
   Geranyl diphosphate + Isopentenyl diphosphate → Farnesyl diphosphate + Diphosphate  (cytosol)
   Genes: k141_35_10 or k141_37_124 or k141_99_79

15. Octaprenyl pyrophosphate synthase, EC 2.5.1.90
   Farnesyl diphosphate + 5 Isopentenyl diphosphate → All-trans-Octaprenyl diphosphate + 5 Diphosphate  (cytosol)
   Genes: k141_35_10

16. 1,4-dihydroxy-2-naphthoate octaprenyltransferase, EC 2.5.1.74
   1,4-Dihydroxy-2-naphthoate + H+ + All-trans-Octaprenyl diphosphate → 2-Demethylmenaquinol 8 + CO2 + Diphosphate  (cytosol)
   Genes: k141_37_9

17. S-adenosylmethione:2-demthylmenaquinole methyltransferase (menaquinone 8), EC 2.1.1.163
   2-Demethylmenaquinol 8 + S-Adenosyl-L-methionine → S-Adenosyl-L-homocysteine + H+ + Menaquinol 8  (cytosol)
   Genes: k141_82_7

18. Undecaprenyl diphosphate synthase, EC 2.5.1.31
   Farnesyl diphosphate + 8 Isopentenyl diphosphate + H+ → 8 Diphosphate + Undecaprenyl diphosphate  (cytosol)
   Genes: k141_99_79 or (k141_35_10 and k141_99_79)

19. 1-hydroxy-2-methyl-2-(E)-butenyl 4-diphosphate reductase (ipdp), EC 1.17.1.2
   1-hydroxy-2-methyl-2-(E)-butenyl 4-diphosphate + H+ + NADH → H2O + Isopentenyl diphosphate + NAD+  (cytosol)
   Genes: k141_105_38

20. Pyridoxine 5'-phosphate synthase
   1-deoxy-D-xylulose 5-phosphate + NAD+ + O-Phospho-4-hydroxy-L-threonine → CO2 + 2 H2O + H+ + NADH + Pyridoxine 5'-phosphate + Phosphate  (cytosol)
   Genes: k141_105_1 or (k141_105_1 and k141_97_228)

21. Pyridoxine 5'-phosphate oxidase, EC 1.4.3.5
   O2 + Pyridoxine 5'-phosphate → Hydrogen peroxide + Pyridoxal 5'-phosphate  (cytosol)
   Genes: k141_129_161

22. D-alanine transaminase
   D-Alanine + Pyridoxal 5'-phosphate → Pyridoxamine 5'-phosphate + Pyruvate  (cytosol)
   Genes: k141_94_26

23. Pyridoxamine 5'-phosphate oxidase, EC 1.4.3.5
   H2O + O2 + Pyridoxamine 5'-phosphate → Hydrogen peroxide + Ammonium + Pyridoxal 5'-phosphate  (cytosol)
   Genes: k141_129_161

24. Alanine transaminase
   L-Alanine + Pyridoxal 5'-phosphate → Pyridoxamine 5'-phosphate + Pyruvate  (cytosol)
   Genes: k141_94_26

25. Pyridoxal 5-phosphate phosphatase, EC 3.1.3.74
   H2O + Pyridoxal 5'-phosphate → Phosphate + Pyridoxal  (cytosol)
   Genes: k141_77_36

26. Pyridoxine 5-phosphate phosphatase, EC 3.1.3.74
   H2O + Pyridoxine 5'-phosphate → Phosphate + Pyridoxine  (cytosol)
   Genes: k141_77_36

27. Pyridoxine kinase, EC 2.7.1.35
   ATP + Pyridoxine → ADP + H+ + Pyridoxine 5'-phosphate  (cytosol)
   Genes: k141_31_27

28. Thiazole phosphate synthesis
   ATP + L-Cysteine + 1-deoxy-D-xylulose 5-phosphate + L-Tyrosine → 4-Hydroxy-benzyl alcohol + 4-Methyl-5-(2-phosphoethyl)-thiazole + L-Alanine + AMP + CO2 + H2O + H+ + Diphosphate  (cytosol)
   Genes: k141_79_259 or k141_79_262 or k141_81_21 or k141_99_379 or (k141_79_259 and k141_99_379) or (k141_79_259 and k141_79_260 and k141_79_262) or (k141_79_259 and k141_79_260 and k141_79_262 and k141_79_264)

29. Thiamine-phosphate diphosphorylase, EC 2.5.1.3
   2-Methyl-4-amino-5-hydroxymethylpyrimidine diphosphate + 4-Methyl-5-(2-phosphoethyl)-thiazole + H+ → Diphosphate + Thiamin monophosphate  (cytosol)
   Genes: k141_126_149 or k141_79_263

30. Thiamine-phosphate kinase, EC 2.7.4.16
   ATP + Thiamin monophosphate → ADP + Thiamine diphosphate  (cytosol)
   Genes: k141_112_73

31. 2-oxoglutarate decarboxylase, EC 4.1.1.71
   2-Oxoglutarate + H+ + Thiamine diphosphate → CO2 + Succinate semialdehyde-thiamin diphosphate anion  (cytosol)
   Genes: k141_77_38

32. 2-succinyl-6-hydroxy-2,4-cyclohexadiene 1-carboxylate synthase
   Isochorismate + Succinate semialdehyde-thiamin diphosphate anion → 2-Succinyl-6-hydroxy-2,4-cyclohexadiene-1-carboxylate + Pyruvate + Thiamine diphosphate  (cytosol)
   Genes: k141_77_38

33. O-succinylbenzoate-CoA synthase, EC 4.2.1.113
   2-Succinyl-6-hydroxy-2,4-cyclohexadiene-1-carboxylate → H2O + O-Succinylbenzoate  (cytosol)

34. O-succinylbenzoate-CoA ligase, EC 6.2.1.26
   ATP + CoA + O-Succinylbenzoate → AMP + Diphosphate + O-Succinylbenzoyl-CoA  (cytosol)
   Genes: k141_13_47

35. 1,4-dihydroxy-2-napthoyl-CoA synthase
   H+ + O-Succinylbenzoyl-CoA → 1,4-dihydroxy-2-napthoyl-CoA + H2O  (cytosol)
   Genes: k141_77_39

36. 1,4-dihydroxy-2-napthoyl-CoA thioesterase
   1,4-dihydroxy-2-napthoyl-CoA + H2O → CoA + 1,4-Dihydroxy-2-naphthoate + H+  (cytosol)
   Genes: k141_77_36

37. Naphthoate synthase, EC 4.1.3.36
   O-Succinylbenzoyl-CoA → CoA + 1,4-Dihydroxy-2-naphthoate  (cytosol)
   Genes: k141_77_39

38. Thiamin pyrophosphatase, EC 3.6.1.-, 3.6.1.15
   H2O + Thiamine diphosphate → H+ + Phosphate + Thiamin monophosphate  (cytosol)
   Genes: k141_35_149

39. 8-amino-7-oxononanoate synthase, EC 2.3.1.47
   L-Alanine + H+ + Pimeloyl-CoA ⇌ 8-Amino-7-oxononanoate + CO2 + CoA  (cytosol)
   Genes: k141_126_30 or k141_53_15 or k141_53_98

40. Adenosylmethionine-8-amino-7-oxononanoate transaminase, EC 2.6.1.62
   8-Amino-7-oxononanoate + S-Adenosyl-L-methionine ⇌ S-Adenosyl-4-methylthio-2-oxobutanoate + 7,8-Diaminononanoate  (cytosol)
   Genes: k141_53_97

41. Dethiobiotin synthase, EC 6.3.3.3
   ATP + CO2 + 7,8-Diaminononanoate → ADP + Dethiobiotin + 3 H+ + Phosphate  (cytosol)
   Genes: k141_53_101

42. Biotin synthase (ala-L producing)
   L-Cysteine + Dethiobiotin ⇌ L-Alanine + Biotin + 2 H+  (cytosol)
   Genes: k141_53_97

43. Biotin synthase, EC 2.8.1.6
   Dethiobiotin + 2 Sulfur ⇌ Biotin + Hydrogen sulfide  (cytosol)
   Genes: k141_53_97 or k141_81_22

44. Biotin synthase, EC 2.8.1.6
   S-Adenosyl-L-methionine + Dethiobiotin + Sulfur → Biotin + 5'-Deoxyadenosine + H+ + L-Methionine  (cytosol)
   Genes: k141_53_97

45. 5'-deoxyadenosine nuclosidase
   5'-Deoxyadenosine + H2O → 5'-deoxyribose + Adenine  (cytosol)

46. DTBTST
   2 S-Adenosyl-L-methionine + Dethiobiotin + Sulfur → Biotin + 2 5'-Deoxyadenosine + 2 L-Methionine  (cytosol)
   Genes: k141_53_97

47. Glutamyl-tRNA synthetase, EC 6.1.1.17, 6.1.1.24
   ATP + L-Glutamate + TRNA (Glu) → AMP + L-Glutamyl-tRNA(Glu) + Diphosphate  (cytosol)
   Genes: k141_67_72 or k141_73_19

48. Glutamyl-tRNA reductase, EC 1.2.1.70
   L-Glutamyl-tRNA(Glu) + H+ + NADPH → L-Glutamate 1-semialdehyde + NADP+ + TRNA (Glu)  (cytosol)

49. Glutamate-1-semialdehyde aminotransferase, EC 5.4.3.8
   L-Glutamate 1-semialdehyde ⇌ 5-Amino-4-oxopentanoate  (cytosol)

50. Porphobilinogen synthase, EC 4.2.1.24
   2 5-Amino-4-oxopentanoate → 2 H2O + H+ + Porphobilinogen  (cytosol)

51. O-Phospho-4-hydroxy-L-threonine:2-oxoglutarate aminotransferase, EC 2.6.1.52
   L-Glutamate + 2-Oxo-3-hydroxy-4-phosphobutanoate ⇌ 2-Oxoglutarate + O-Phospho-4-hydroxy-L-threonine  (cytosol)
   Genes: k141_102_90

52. 2-succinyl-5-enolpyruvyl-6-hydroxy-3-cyclohexene-1-carboxylate synthase, EC 2.2.1.9
   2-Oxoglutarate + H+ + Isochorismate → 2-succinyl-5-enolpyruvyl-6-hydroxy-3-cyclohexene-1-carboxylate + CO2  (cytosol)
   Genes: k141_77_38

53. 2-succinyl-6-hydroxy-2,4-cyclohexadiene 1-carboxylate synthase, EC 4.2.99.20
   2-succinyl-5-enolpyruvyl-6-hydroxy-3-cyclohexene-1-carboxylate → 2-Succinyl-6-hydroxy-2,4-cyclohexadiene-1-carboxylate + Pyruvate  (cytosol)
   Genes: k141_77_38

54. 4-Hydroxy-L-threonine synthase, EC 4.2.3.1
   H2O + O-Phospho-4-hydroxy-L-threonine → 4-Hydroxy-L-threonine + Phosphate  (cytosol)
   Genes: k141_88_8

55. 4-Hydroxy-L-threonine kinase, EC 2.7.1
   4-Hydroxy-L-threonine + ATP → ADP + H+ + O-Phospho-4-hydroxy-L-threonine  (cytosol)

56. Adenosyl cobinamide kinase, EC 2.7.1.156
   Adenosyl cobinamide + ATP → Adenosyl cobinamide phosphate + ADP + H+  (cytosol)
   Genes: k141_37_171

57. 4-amino-2-methyl-5-phosphomethylpyrimidine synthetase
   5-amino-1-(5-phospho-D-ribosyl)imidazole + H2O + NAD+ → 4-Amino-2-methyl-5-phosphomethylpyrimidine + 2 Formate + 3 H+ + NADH  (cytosol)
   Genes: k141_79_261

58. Phosphomethylpyrimidine kinase, EC 2.7.4.7
   4-Amino-2-methyl-5-phosphomethylpyrimidine + ATP → 2-Methyl-4-amino-5-hydroxymethylpyrimidine diphosphate + ADP  (cytosol)
   Genes: k141_126_149 or k141_31_27

59. Aspartate 1-decarboxylase, EC 4.1.1.11, 4.1.1.15
   L-Aspartate + H+ → Beta-Alanine + CO2  (cytosol)
   Genes: k141_101_2 or k141_82_60

60. Pantothenate synthase, EC 6.3.2.1
   Beta-Alanine + ATP + (R)-Pantoate → AMP + H+ + (R)-Pantothenate + Diphosphate  (cytosol)
   Genes: k141_82_59

61. Pantothenate kinase, EC 2.7.1.33
   ATP + (R)-Pantothenate → D-4'-Phosphopantothenate + ADP + H+  (cytosol)

62. Phosphopantothenate-cysteine ligase, EC 6.3.2.5
   D-4'-Phosphopantothenate + CTP + L-Cysteine → N-((R)-4-Phosphopantothenoyl)-L-cysteine + CMP + H+ + Diphosphate  (cytosol)
   Genes: k141_53_6

63. Phosphopantothenoylcysteine decarboxylase, EC 4.1.1.36
   N-((R)-4-Phosphopantothenoyl)-L-cysteine + H+ → CO2 + Pantetheine 4'-phosphate  (cytosol)
   Genes: k141_53_6

64. Pantetheine-phosphate adenylyltransferase, EC 2.7.7.3
   ATP + H+ + Pantetheine 4'-phosphate → Dephospho-CoA + Diphosphate  (cytosol)
   Genes: k141_13_254

65. Dephospho-CoA kinase, EC 2.7.1.24
   ATP + Dephospho-CoA → ADP + CoA + H+  (cytosol)
   Genes: k141_63_89

66. L-aspartate oxidase
   L-Aspartate + Ubiquinone-8 → H+ + Iminoaspartate + Ubiquinol-8  (cytosol)
   Genes: k141_35_99

67. Quinolinate synthase, EC 2.5.1.72
   Dihydroxyacetone phosphate + Iminoaspartate → 2 H2O + Phosphate + Quinolinate  (cytosol)
   Genes: k141_35_137

68. Nicotinate-nucleotide diphosphorylase (carboxylating), EC 2.4.2.19
   2 H+ + 5-Phospho-alpha-D-ribose 1-diphosphate + Quinolinate → CO2 + Nicotinate D-ribonucleotide + Diphosphate  (cytosol)
   Genes: k141_30_20

69. L-aspartate oxidase
   L-Aspartate + Menaquinone 8 → H+ + Iminoaspartate + Menaquinol 8  (cytosol)
   Genes: k141_35_99

70. L-aspartate oxidase, EC 1.5.99
   L-Aspartate + Fumarate → H+ + Iminoaspartate + Succinate  (cytosol)
   Genes: k141_35_99

71. L-aspartate oxidase, EC 1.4.3.16
   L-Aspartate + O2 → Hydrogen peroxide + H+ + Iminoaspartate  (cytosol)
   Genes: k141_35_99

72. 6-carboxyhexanoate-CoA ligase, EC 6.2.1.14
   ATP + CoA + Pimelate → AMP + Pimeloyl-CoA + Diphosphate  (cytosol)

73. 3,4-Dihydroxy-2-butanone-4-phosphate synthase, EC 4.1.99.12
   D-Ribulose 5-phosphate → 3,4-dihydroxy-2-butanone 4-phosphate + Formate  (cytosol)
   Genes: k141_72_7

74. Riboflavin synthase, EC 2.5.1.78, 2.5.1.9
   4-(1-D-Ribitylamino)-5-aminouracil + 3,4-dihydroxy-2-butanone 4-phosphate → 6,7-Dimethyl-8-(1-D-ribityl)lumazine + 2 H2O + Phosphate  (cytosol)
   Genes: k141_73_13 or k141_82_38 or (k141_73_13 and k141_82_38)

75. Riboflavin synthase, EC 2.5.1.9
   2 6,7-Dimethyl-8-(1-D-ribityl)lumazine → 4-(1-D-Ribitylamino)-5-aminouracil + Riboflavin C17H20N4O6  (cytosol)
   Genes: k141_73_13 or k141_82_38 or (k141_73_13 and k141_82_38)

76. Riboflavin kinase, EC 2.7.1.26
   ATP + Riboflavin C17H20N4O6 → ADP + FMN C17H19N4O9P + H+  (cytosol)
   Genes: k141_13_399

77. FMN adenylyltransferase, EC 2.7.7.2
   ATP + FMN C17H19N4O9P + H+ → FAD + Diphosphate  (cytosol)
   Genes: k141_13_399

78. FMN reductase, EC 1.5.1.-, 1.5.1.38, 1.5.1.39
   FMN C17H19N4O9P + H+ + NADPH → Reduced FMN + NADP+  (cytosol)
   Genes: k141_53_55 or k141_79_71

79. 2 3 dihydroxybenzoylserine hydrolase
   2,3-dihydroxybenzoylserine + H2O → 2,3-Dihydroxybenzoate + L-Serine  (cytosol)

80. 2,3-dihydro-2,3-dihydroxybenzoate dehydrogenase, EC 1.3.1.28
   2,3-Dihydro-2,3-dihydroxybenzoate + NAD+ ⇌ 2,3-Dihydroxybenzoate + H+ + NADH  (cytosol)
   Genes: k141_99_17

81. 1-Deoxy-D-xylulose kinase, EC 2.7.1
   ATP + 1-deoxy-D-xylulose → ADP + 1-deoxy-D-xylulose 5-phosphate + H+  (cytosol)
   Genes: k141_126_147 or k141_36_9

82. Erythrose 4-phosphate dehydrogenase, EC 1.2.1.72
   D-Erythrose 4-phosphate + H2O + NAD+ ⇌ 4-Phospho-D-erythronate + 2 H+ + NADH  (cytosol)
   Genes: k141_82_48

83. Erythronate 4-phosphate (4per) dehydrogenase, EC 1.1.1.290
   4-Phospho-D-erythronate + NAD+ ⇌ H+ + NADH + 2-Oxo-3-hydroxy-4-phosphobutanoate  (cytosol)
   Genes: k141_30_31 or k141_99_437

84. GDP diphosphokinase, EC 2.7.6.5
   ATP + GDP → AMP + H+ + Guanosine 3',5'-bis(diphosphate)  (cytosol)
   Genes: k141_94_73 or k141_97_128

85. Guanosine-3',5'-bis(diphosphate) 3'-diphosphatase, EC 3.1.7.2
   H2O + Guanosine 3',5'-bis(diphosphate) → GDP + Diphosphate  (cytosol)
   Genes: k141_105_32 or k141_97_128

86. Glutathione oxidoreductase, EC 1.8.1.7
   Oxidized glutathione + H+ + NADPH ⇌ 2 Reduced glutathione + NADP+  (cytosol)
   Genes: k141_13_440 or k141_22_57

87. Formaldehyde glutathione ligase (spontaneous), EC 4.4.1.22
   Formaldehyde + Reduced glutathione ⇌ Hydroxymethylglutathione  (cytosol)
   Genes: none (spontaneous)

88. Formaldehyde dehydrogenase, EC 1.1.1.284
   Hydroxymethylglutathione + NAD+ ⇌ S-Formylglutathione + H+ + NADH  (cytosol)
   Genes: k141_31_90 or k141_99_213

89. S-Formylglutathione hydralase, EC 3.1.2.12
   S-Formylglutathione + H2O → Formate + Reduced glutathione + H+  (cytosol)
   Genes: k141_86_81

90. Glutathione hydralase (periplasmic), EC 3.4.19.13
   Reduced glutathione + H2O → Cys Gly + L-Glutamate  (periplasm)

91. GTP cyclohydrolase I, EC 3.5.4.16
   GTP + H2O → 2-Amino-4-hydroxy-6-(erythro-1,2,3-trihydroxypropyl)dihydropteridine triphosphate + Formate + H+  (cytosol)
   Genes: k141_97_215

92. Dihydroneopterin triphosphate pyrophosphatase, EC 3.6.1.67
   2-Amino-4-hydroxy-6-(erythro-1,2,3-trihydroxypropyl)dihydropteridine triphosphate + H2O → Dihydroneopterin monophosphate + H+ + Diphosphate  (cytosol)
   Genes: k141_102_106 or k141_13_125 or k141_81_11

93. Dihydroneopterin monophosphate dephosphorylase, EC 3.6.1.-
   Dihydroneopterin monophosphate + H2O → Dihydroneopterin + Phosphate  (cytosol)
   Genes: k141_102_106 or k141_81_11

94. Dihydroneopterin aldolase reversible, EC 4.1.2.25
   Dihydroneopterin ⇌ 6-hydroxymethyl dihydropterin + Glycolaldehyde  (cytosol)
   Genes: k141_129_93

95. 6-hydroxymethyl-dihydropterin pyrophosphokinase, EC 2.7.6.3
   6-hydroxymethyl dihydropterin + ATP → 6-hydroxymethyl-dihydropterin pyrophosphate + AMP + H+  (cytosol)
   Genes: k141_35_72 or k141_99_156

96. GTP cyclohydrolase II (25drapp), EC 3.5.4.25
   GTP + 3 H2O → 2,5-Diamino-6-(ribosylamino)-4-(3H)-pyrimidinone 5'-phosphate + Formate + 2 H+ + Diphosphate  (cytosol)
   Genes: k141_72_7

97. Diaminohydroxyphosphoribosylaminopryrimidine deaminase (25drapp), EC 3.5.4.26
   2,5-Diamino-6-(ribosylamino)-4-(3H)-pyrimidinone 5'-phosphate + H2O + H+ → 5-Amino-6-(5'-phosphoribosylamino)uracil + Ammonium  (cytosol)
   Genes: k141_99_77

98. 5-amino-6-(5-phosphoribosylamino)uracil reductase, EC 1.1.1.193
   5-Amino-6-(5'-phosphoribosylamino)uracil + H+ + NADPH → 5-Amino-6-(5'-phosphoribitylamino)uracil + NADP+  (cytosol)
   Genes: k141_99_77

99. Pyrimidine phosphatase, EC 3.1.3.-, 3.1.3.104
   5-Amino-6-(5'-phosphoribitylamino)uracil + H2O → 4-(1-D-Ribitylamino)-5-aminouracil + Phosphate  (cytosol)
   Genes: k141_97_9 or (k141_73_13 and k141_82_38)

100. GTP diphosphokinase, EC 2.7.6.5
   ATP + GTP → AMP + Guanosine 3'-diphosphate 5'-triphosphate + H+  (cytosol)
   Genes: k141_94_73 or k141_97_128

101. Guanosine 3'-diphosphate 5'-triphosphate 3'-diphosphatase, EC 3.1.7.2
   Guanosine 3'-diphosphate 5'-triphosphate + H2O → GTP + Diphosphate  (cytosol)
   Genes: k141_105_32 or k141_97_128

102. Hydroxyethylthiazole kinase, EC 2.7.1.50
   4-Methyl-5-(2-hydroxyethyl)-thiazole + ATP → 4-Methyl-5-(2-phosphoethyl)-thiazole + ADP + H+  (cytosol)
   Genes: k141_79_263 or k141_81_21

103. Hydroxymethylpyrimidine kinase (ATP), EC 2.7.1.49
   4-Amino-5-hydroxymethyl-2-methylpyrimidine + ATP → 4-Amino-2-methyl-5-phosphomethylpyrimidine + ADP + H+  (cytosol)
   Genes: k141_126_149

104. Isochorismate synthase, EC 5.4.4.2
   Chorismate ⇌ Isochorismate  (cytosol)
   Genes: k141_77_37 or k141_77_38

105. Isochorismatase, EC 3.3.2.1
   H2O + Isochorismate → 2,3-Dihydro-2,3-dihydroxybenzoate + Pyruvate  (cytosol)

106. Lipoate-ATP adenylate transferase, EC 2.7.7.63, 6.3.1.20
   ATP + Lipoate + H+ → Lipoyl-AMP + Diphosphate  (cytosol)
   Genes: k141_25_30

107. Lipoyl-adenylate protein ligase
   Lipoyl-AMP → AMP + Lipoate (protein bound)  (cytosol)
   Genes: k141_25_30

108. 3-methyl-2-oxobutanoate hydroxymethyltransferase, EC 2.1.2.11
   3-Methyl-2-oxobutanoate + H2O + 5,10-Methylenetetrahydrofolate → 2-Dehydropantoate + 5,6,7,8-Tetrahydrofolate  (cytosol)
   Genes: k141_94_75

109. 2-dehydropantoate 2-reductase, EC 1.1.1.169
   2-Dehydropantoate + H+ + NADPH → NADP+ + (R)-Pantoate  (cytosol)
   Genes: k141_37_140

110. NAD diphosphatase, EC 3.6.1.22, 3.6.1.9
   H2O + NAD+ → AMP + 2 H+ + NMN  (cytosol)
   Genes: k141_126_5 or k141_30_2

111. Nicotinamide-nucleotide adenylyltransferase, EC 2.7.7.1, 2.7.7.18
   ATP + H+ + NMN → NAD+ + Diphosphate  (cytosol)
   Genes: k141_37_11

112. Nicotinamide-nucleotide amidase, EC 3.5.1.42
   H2O + NMN → Ammonium + Nicotinate D-ribonucleotide  (cytosol)
   Genes: k141_92_24

113. NAD kinase, EC 2.7.1.23
   ATP + NAD+ → ADP + H+ + NADP+  (cytosol)
   Genes: k141_97_229

114. NAD nucleosidase, EC 3.2.2.5, 3.2.2.6, 3.5.1.-
   H2O + NAD+ → ADPribose + H+ + Nicotinamide  (cytosol)

115. Nicotinamidase, EC 3.5.1.19
   H2O + Nicotinamide → Nicotinate + Ammonium  (cytosol)
   Genes: k141_88_42

116. Nicotinic acid mononucleotide pyrophosphorylase, EC 6.3.4.21
   ATP + H2O + Nicotinate + 5-Phospho-alpha-D-ribose 1-diphosphate → ADP + Nicotinate D-ribonucleotide + Phosphate + Diphosphate  (cytosol)
   Genes: k141_111_10

117. NAD synthase (nh3), EC 6.3.1.5, 6.3.5.1
   ATP + Deamino-NAD+ + Ammonium → AMP + H+ + NAD+ + Diphosphate  (cytosol)
   Genes: k141_34_33

118. Pyridoxamine kinase, EC 2.7.1.35
   ATP + Pyridoxamine → ADP + H+ + Pyridoxamine 5'-phosphate  (cytosol)
   Genes: k141_31_27

119. Thiamine kinase, EC 2.7.1.89
   ATP + Thiamin → ADP + H+ + Thiamin monophosphate  (cytosol)

120. Tyrosine lyase, EC 4.1.99.19
   S-Adenosyl-L-methionine + NADPH + L-Tyrosine → P-Cresol + 5'-Deoxyadenosine + Dehydroglycine + H+ + L-Methionine + NADP+  (cytosol)
   Genes: k141_79_262

121. Uroporphyrinogen-III synthase, EC 4.2.1.75
   Hydroxymethylbilane → H2O + Uroporphyrinogen III  (cytosol)

122. Uroporphyrinogen methyltransferase, EC 2.1.1.107
   2 S-Adenosyl-L-methionine + Uroporphyrinogen III → 2 S-Adenosyl-L-homocysteine + Dihydrosirohydrochlorin + H+  (cytosol)
   Genes: k141_88_64

123. Sirohydrochlorin dehydrogenase (NAD), EC 1.3.1.76
   Dihydrosirohydrochlorin + NAD+ → H+ + NADH + Sirohydrochlorin  (cytosol)
   Genes: k141_88_64

124. Sirohydrochlorin ferrochelatase, EC 4.99.1.4
   Fe2+ + Sirohydrochlorin → 3 H+ + Siroheme  (cytosol)
   Genes: k141_88_64

125. Uroporphyrinogen decarboxylase (uroporphyrinogen III), EC 4.1.1.37
   4 H+ + Uroporphyrinogen III → 4 CO2 + Coproporphyrinogen III  (cytosol)

126. Coproporphyrinogen oxidase (O2 required), EC 1.3.3.3
   Coproporphyrinogen III + 2 H+ + O2 → 2 CO2 + 2 H2O + Protoporphyrinogen IX  (cytosol)
   Genes: k141_88_156

127. Protoporphyrinogen oxidase (aerobic), EC 1.3.3.4
   1.5 O2 + Protoporphyrinogen IX → 3 H2O + Protoporphyrin  (cytosol)
   Genes: k141_99_76

128. Ferrochelatase, EC 4.99.1.1
   Fe2+ + Protoporphyrin → 2 H+ + Protoheme  (cytosol)
   Genes: k141_102_26

129. Oxygen Independent coproporphyrinogen-III oxidase, EC 1.3.98.3, 1.3.99.22
   2 S-Adenosyl-L-methionine + Coproporphyrinogen III → 2 CO2 + 2 5'-Deoxyadenosine + 2 L-Methionine + Protoporphyrinogen IX  (cytosol)
   Genes: k141_53_39 or k141_88_156

Genes: k141_88_8, k141_126_175, k141_126_176, k141_29_9, k141_79_86, k141_79_87, k141_37_171, k141_94_26, k141_53_97, k141_82_7, k141_79_261, k141_126_30, k141_53_15, k141_53_98, k141_99_77, k141_101_2, k141_82_60, k141_35_99, k141_81_22, k141_79_234, k141_88_156, k141_53_39, k141_72_7, k141_53_101, k141_99_17, k141_37_105, k141_37_106, k141_73_29, k141_37_9, k141_77_39, k141_77_36, k141_129_93, k141_99_156, k141_35_10, k141_37_124, k141_105_38, k141_102_106, k141_81_11, k141_13_125, k141_63_89, k141_37_140, k141_37_19, k141_53_50, k141_97_56, k141_126_147, k141_36_9, k141_82_48, k141_31_90, k141_99_213, k141_102_26, k141_13_399, k141_53_55, k141_79_71, k141_94_73, k141_97_128, k141_105_32, k141_67_72, k141_73_19, k141_99_79, k141_13_440, k141_22_57, k141_97_215, k141_79_263, k141_81_21, k141_126_149, k141_35_72, k141_77_37, k141_77_38, k141_25_30, k141_13_414, k141_97_259, k141_97_223, k141_94_75, k141_126_5, k141_30_2, k141_97_229, k141_34_33, k141_111_10, k141_37_11, k141_92_24, k141_88_42, k141_30_20, k141_102_90, k141_82_59, k141_129_161, k141_105_1, k141_97_228, k141_30_31, k141_99_437, k141_97_9, k141_73_13, k141_82_38, k141_31_27, k141_53_6, k141_99_76, k141_13_254, k141_35_137, k141_86_81, k141_88_64, k141_13_47, k141_35_149, k141_79_259, k141_79_262, k141_99_379, k141_79_260, k141_79_264, k141_112_73